Pathway: Microbial metabolism in diverse environments - Aurantimonas sp. HBX-1 (part 2 of 2)
KEGG pathway aub01120
Organism: Aurantimonas sp. HBX-1 (Prokaryotes > Bacteria > Alphaproteobacteria > Aurantimonas)
Genes are placed on KEGG's reference pathway by orthology. The organism may not use every step.
Only part of this genome's gene assignments is listed here.

[Further reactions]
  Glycolate <=> Glyoxylate. Glycolate + Oxygen <=> Glyoxylate + Hydrogen peroxide (R00475, EC 1.1.3.15). Catalysed by glycolate dehydrogenase FAD-linked subunit: LXB15_16455; glycolate dehydrogenase FAD-binding subunit: glcE (LXB15_16440); glycolate dehydrogenase iron-sulfur subunit: glcF (LXB15_16425).
  Glycolate <=> Glyoxylate. Glycolate + Acceptor <=> Glyoxylate + Reduced acceptor (R00476, EC 1.1.99.14). Catalysed by glycolate dehydrogenase FAD-linked subunit: LXB15_16455; glycolate dehydrogenase FAD-binding subunit: glcE; glycolate dehydrogenase iron-sulfur subunit: glcF.
  (S)-Malate <=> Glyoxylate. (S)-Malate + CoA <=> Acetyl-CoA + H2O + Glyoxylate (R00472, EC 2.3.3.9). Catalysed by malate synthase: LXB15_18820.
  Pyruvate <=> Phosphoenolpyruvate. ATP + Pyruvate <=> ADP + Phosphoenolpyruvate (R00200, EC 2.7.1.40). Catalysed by pyruvate kinase: pyk (LXB15_14225).
  Pyruvate <=> Acetyl-CoA. Pyruvate + CoA + NAD+ <=> Acetyl-CoA + CO2 + NADH + H+ (R00209, EC 1.2.1.104). Catalysed by pyruvate dehydrogenase E1 component subunit alpha: pdhA (LXB15_09045); pyruvate dehydrogenase E1 component subunit beta: LXB15_09040; dihydrolipoyl dehydrogenase: lpdA (LXB15_09015), lpdA (LXB15_17955), lpdA (LXB15_19705); pyruvate dehydrogenase E2 component (dihydrolipoyllysine-residue acetyltransferase): LXB15_09030.
  Succinate semialdehyde <=> Succinate. Succinate semialdehyde + NAD+ + H2O <=> Succinate + NADH + H+ (R00713, EC 1.2.1.16). Catalysed by succinate-semialdehyde dehydrogenase / glutarate-semialdehyde dehydrogenase: LXB15_13065, LXB15_16205.
  Succinate semialdehyde <=> Succinate. Succinate semialdehyde + NADP+ + H2O <=> Succinate + NADPH + H+ (R00714, EC 1.2.1.16, 1.2.1.79). Catalysed by succinate-semialdehyde dehydrogenase / glutarate-semialdehyde dehydrogenase: LXB15_13065, LXB15_16205.
  3-Methyl-cis,cis-hexadienedioate <=> 3-Methylmuconolactone (R09229, EC 5.5.1.1). Catalysed by muconate cycloisomerase: LXB15_20750.
  L-Glutamate <=> L-Glutamine. 2 L-Glutamate + NADP+ <=> L-Glutamine + 2-Oxoglutarate + NADPH + H+ (R00114, EC 1.4.1.13). Catalysed by glutamate synthase (NADPH) large chain: gltB; glutamate synthase (NADPH) small chain: LXB15_14330.
  L-Glutamate <=> 2-Oxoglutarate. L-Glutamate + NAD+ + H2O <=> 2-Oxoglutarate + Ammonia + NADH + H+ (R00243, EC 1.4.1.2). Catalysed by glutamate dehydrogenase: LXB15_19610.
  2-Oxoglutarate <=> Succinyl-CoA. 2-Oxoglutarate + CoA + NAD+ <=> Succinyl-CoA + CO2 + NADH + H+ (R08549, EC 1.2.1.105). Catalysed by 2-oxoglutarate dehydrogenase E1 component: LXB15_19685; dihydrolipoyl dehydrogenase: lpdA; 2-oxoglutarate dehydrogenase E2 component (dihydrolipoamide succinyltransferase): odhB (LXB15_19690).
  4-Aminobutanoate <=> Succinate semialdehyde. 4-Aminobutanoate + Pyruvate <=> Succinate semialdehyde + L-Alanine (R10178, EC 2.6.1.96). Catalysed by 4-aminobutyrate---pyruvate transaminase: LXB15_13495.
  L-Glutamate <=> L-Glutamyl-tRNA(Glu). tRNA(Glu) + L-Glutamate + ATP <=> L-Glutamyl-tRNA(Glu) + Diphosphate + AMP (R05578, EC 6.1.1.17). Catalysed by glutamyl-tRNA synthetase: gltX (LXB15_07635), gltX (LXB15_09120).
  5-Aminolevulinate <=> Porphobilinogen. 2 5-Aminolevulinate <=> Porphobilinogen + 2 H2O (R00036, EC 4.2.1.24). Catalysed by porphobilinogen synthase: hemB (LXB15_10725).
  Porphobilinogen <=> Hydroxymethylbilane. 4 Porphobilinogen + H2O <=> Hydroxymethylbilane + 4 Ammonia (R00084, EC 2.5.1.61). Catalysed by hydroxymethylbilane synthase: hemC (LXB15_20135).
  Uroporphyrinogen III <=> Precorrin 2. 2 S-Adenosyl-L-methionine + Uroporphyrinogen III <=> 2 S-Adenosyl-L-homocysteine + Precorrin 2 (R03194, EC 2.1.1.107). Catalysed by uroporphyrin-III C-methyltransferase / precorrin-2 dehydrogenase / sirohydrochlorin ferrochelatase: cysG (LXB15_14750).
  Precorrin 2 <=> Sirohydrochlorin. Precorrin 2 + NAD+ <=> Sirohydrochlorin + NADH + H+ (R03947, EC 1.3.1.76). Catalysed by uroporphyrin-III C-methyltransferase / precorrin-2 dehydrogenase / sirohydrochlorin ferrochelatase: cysG.
  Isocitrate <=> Glyoxylate. Isocitrate <=> Succinate + Glyoxylate (R00479, EC 4.1.3.1). Catalysed by isocitrate/methylisocitrate lyase: aceA (LXB15_16610).
  3-Phospho-D-glycerate <=> 3-Phosphonooxypyruvate. 3-Phospho-D-glycerate + NAD+ <=> 3-Phosphonooxypyruvate + NADH + H+ (R01513, EC 1.1.1.95). Catalysed by D-3-phosphoglycerate dehydrogenase / 2-oxoglutarate reductase: LXB15_07365.
  L-Serine <=> O-Acetyl-L-serine. L-Serine + Acetyl-CoA <=> O-Acetyl-L-serine + CoA (R00586, EC 2.3.1.30). Catalysed by serine O-acetyltransferase: cysE (LXB15_09740).
  Hydrogen sulfide + O-Acetyl-L-serine <=> Acetate + L-Cysteine. O-Acetyl-L-serine + Hydrogen sulfide <=> L-Cysteine + Acetate (R00897, EC 2.5.1.47). Catalysed by cysteine synthase: LXB15_10050.
  5,10-Methylenetetrahydromethanopterin <=> 5,10-Methenyltetrahydromethanopterin. 5,10-Methylenetetrahydromethanopterin + NADP+ <=> 5,10-Methenyltetrahydromethanopterin + NADPH (R08059, EC 1.5.1.-). Catalysed by methylene-tetrahydromethanopterin dehydrogenase: LXB15_00990.
  alpha-D-Glucose 6-phosphate <=> beta-D-Fructose 6-phosphate (R02740, EC 5.3.1.9). Catalysed by glucose-6-phosphate isomerase: pgi.
  3,4-Dihydroxybenzoate <=> 3-Carboxy-cis,cis-muconate. 3,4-Dihydroxybenzoate + Oxygen <=> 3-Carboxy-cis,cis-muconate (R01631, EC 1.13.11.3). Catalysed by protocatechuate 3,4-dioxygenase, alpha subunit: pcaG (LXB15_14715); protocatechuate 3,4-dioxygenase, beta subunit: pcaH (LXB15_14710).
  Formate <=> CO2. Formate + NAD+ <=> H+ + CO2 + NADH (R00519, EC 1.17.1.9). Catalysed by formate dehydrogenase major subunit: LXB15_05925; formate dehydrogenase iron-sulfur subunit: fdh3B (LXB15_05920).
  4-Hydroxybenzoate <=> 3,4-Dihydroxybenzoate. 4-Hydroxybenzoate + Oxygen + NADPH + H+ <=> 3,4-Dihydroxybenzoate + NADP+ + H2O (R01298, EC 1.14.13.2). Catalysed by p-hydroxybenzoate 3-monooxygenase: pobA (LXB15_14730).
  S-Formylglutathione <=> Formate. S-Formylglutathione + H2O <=> Formate + Glutathione (R00527, EC 3.1.2.12). Catalysed by S-formylglutathione hydrolase: fghA (LXB15_05345).
  Formaldehyde <=> 5,10-Methylenetetrahydromethanopterin. 5,6,7,8-Tetrahydromethanopterin + Formaldehyde <=> 5,10-Methylenetetrahydromethanopterin + H2O (R08058, EC 4.2.1.147). Catalysed by 5,6,7,8-tetrahydromethanopterin hydro-lyase: fae (LXB15_00625), fae (LXB15_00965).
  2-Dehydro-3-deoxy-D-gluconate <=> (4S)-4,6-Dihydroxy-2,5-dioxohexanoate. 2-Dehydro-3-deoxy-D-gluconate + NAD+ <=> (4S)-4,6-Dihydroxy-2,5-dioxohexanoate + NADH + H+ (R01542, EC 1.1.1.127). Catalysed by 2-dehydro-3-deoxy-D-gluconate 5-dehydrogenase: kduD (LXB15_02270).
  Ectoine <=> 5-Hydroxyectoine. Ectoine + 2-Oxoglutarate + Oxygen <=> 5-Hydroxyectoine + Succinate + CO2 (R08050, EC 1.14.11.55). Catalysed by ectoine hydroxylase: thpD (LXB15_00010).
  3-Hydroxypimeloyl-CoA <=> 3-Oxopimeloyl-CoA. 3-Hydroxypimeloyl-CoA + NAD+ <=> 3-Oxopimeloyl-CoA + NADH + H+ (R05305, EC 1.1.1.35). Catalysed by 3-hydroxyacyl-CoA dehydrogenase / enoyl-CoA hydratase / 3-hydroxybutyryl-CoA epimerase: LXB15_15840.
  Xanthine <=> Urate. Xanthine + NAD+ + H2O <=> Urate + NADH + H+ (R02103, EC 1.17.1.4). Catalysed by xanthine dehydrogenase YagS FAD-binding subunit: LXB15_02480; xanthine dehydrogenase small subunit: xdhA (LXB15_01180); xanthine dehydrogenase large subunit: xdhB (LXB15_01185); xanthine dehydrogenase YagT iron-sulfur-binding subunit: LXB15_00925, LXB15_02485.
  5-Hydroxyisourate <=> 5-Hydroxy-2-oxo-4-ureido-2,5-dihydro-1H-imidazole-5-carboxylate. 5-Hydroxyisourate + H2O <=> 5-Hydroxy-2-oxo-4-ureido-2,5-dihydro-1H-imidazole-5-carboxylate (R06601, EC 3.5.2.17). Catalysed by 5-hydroxyisourate hydrolase: uraH (LXB15_01175).
  (S)-Allantoin <=> Allantoate. (S)-Allantoin + H2O <=> Allantoate (R02425, EC 3.5.2.5). Catalysed by allantoinase: puuE (LXB15_01160).
  Allantoate <=> (S)-Ureidoglycolate + Urea. Allantoate + H2O <=> (S)-Ureidoglycolate + Urea (R02422, EC 3.5.3.4). Catalysed by allantoicase: alc (LXB15_01155).
  Urea <=> HCO3- + Ammonia. Urea + 2 H2O <=> HCO3- + 2 Ammonia (R13420, EC 3.5.1.5). Catalysed by urease subunit alpha: ureC (LXB15_01110); urease subunit beta: LXB15_01085; urease subunit gamma: LXB15_01070.
  Ammonia <=> L-Glutamine. ATP + L-Glutamate + Ammonia <=> ADP + Orthophosphate + L-Glutamine (R00253, EC 6.3.1.2). Catalysed by glutamine synthetase: glnA (LXB15_08925), LXB15_16620.
  (S)-Allantoin <=> (R)(-)-Allantoin (R03925, EC 5.1.99.3). Catalysed by allantoin racemase: LXB15_17435.
  Acrylic acid <=> Propenoyl-CoA. Acetyl-CoA + Acrylic acid <=> Acetate + Propenoyl-CoA (R05509, EC 2.8.3.12). Catalysed by glutaconate CoA-transferase, subunit A: LXB15_14720; glutaconate CoA-transferase, subunit B: LXB15_14725.
  Acrylic acid <=> Acrylamide. Acrylic acid + Ammonia <=> Acrylamide + H2O (R05551, EC 3.5.1.4). Catalysed by amidase: LXB15_11920.
  Thiosulfate <=> Sulfite. Thiosulfate + Cyanide ion <=> Sulfite + Thiocyanate (R01931, EC 2.8.1.1). Catalysed by thiosulfate/3-mercaptopyruvate sulfurtransferase: sseA (LXB15_10060).
  D-Glucose 1-phosphate <=> UDP-glucose. UTP + D-Glucose 1-phosphate <=> Diphosphate + UDP-glucose (R00289, EC 2.7.7.9). Catalysed by UTP--glucose-1-phosphate uridylyltransferase: galU (LXB15_14315).
  O-Phospho-L-serine <=> L-Serine. O-Phospho-L-serine + H2O <=> L-Serine + Orthophosphate (R00582, EC 3.1.3.3). Catalysed by phosphoserine phosphatase: serB (LXB15_12140).
  Ethanol <=> Acetaldehyde. Ethanol + NAD+ <=> Acetaldehyde + NADH + H+ (R00754, EC 1.1.1.1). Catalysed by alcohol dehydrogenase, propanol-preferring: LXB15_02545.
  D-Fructose 1-phosphate <=> Glycerone phosphate. D-Fructose 1-phosphate <=> Glycerone phosphate + D-Glyceraldehyde (R02568, EC 4.1.2.13). Catalysed by fructose-bisphosphate aldolase, class II: fba.
  D-Glucono-1,5-lactone <=> D-Gluconic acid. D-Glucono-1,5-lactone + H2O <=> D-Gluconic acid (R01519, EC 3.1.1.17). Catalysed by gluconolactonase: LXB15_02585.
  beta-D-Glucose <=> beta-D-Glucose 6-phosphate. ATP + beta-D-Glucose <=> ADP + beta-D-Glucose 6-phosphate (R01600, EC 2.7.1.2). Catalysed by glucokinase: LXB15_17860; glucokinase: LXB15_06505.
  alpha-D-Glucose <=> alpha-D-Glucose 6-phosphate. ATP + alpha-D-Glucose <=> ADP + alpha-D-Glucose 6-phosphate (R01786, EC 2.7.1.2). Catalysed by glucokinase: LXB15_17860; glucokinase: LXB15_06505.
  myo-Inositol <=> 2,4,6/3,5-Pentahydroxycyclohexanone. myo-Inositol + NAD+ <=> 2,4,6/3,5-Pentahydroxycyclohexanone + NADH + H+ (R01183, EC 1.1.1.18). Catalysed by myo-inositol 2-dehydrogenase / D-chiro-inositol 1-dehydrogenase: iolG (LXB15_02450).
  2,4,6/3,5-Pentahydroxycyclohexanone <=> 3D-3,5/4-Trihydroxycyclohexane-1,2-dione. 2,4,6/3,5-Pentahydroxycyclohexanone <=> 3D-3,5/4-Trihydroxycyclohexane-1,2-dione + H2O (R02782, EC 4.2.1.44). Catalysed by inosose dehydratase: iolE (LXB15_02405).
  3D-3,5/4-Trihydroxycyclohexane-1,2-dione <=> 5-Deoxy-D-glucuronate. 3D-3,5/4-Trihydroxycyclohexane-1,2-dione + H2O <=> 5-Deoxy-D-glucuronate (R08603, EC 3.7.1.22). Catalysed by 3D-(3,5/4)-trihydroxycyclohexane-1,2-dione acylhydrolase (decyclizing): iolD (LXB15_02410).
  2-Deoxy-5-keto-D-gluconic acid <=> 2-Deoxy-5-keto-D-gluconic acid 6-phosphate. 2-Deoxy-5-keto-D-gluconic acid + ATP <=> 2-Deoxy-5-keto-D-gluconic acid 6-phosphate + ADP (R05661, EC 2.7.1.92). Catalysed by 5-dehydro-2-deoxygluconokinase: iolC (LXB15_02415).
  D-Glucuronate <=> D-Fructuronate (R01482, EC 5.3.1.12). Catalysed by glucuronate isomerase: uxaC.
  Pyridoxamine <=> Pyridoxal. Pyridoxamine + H2O + Oxygen <=> Pyridoxal + Ammonia + Hydrogen peroxide (R01710, EC 1.4.3.5). Catalysed by pyridoxamine 5'-phosphate oxidase: pdxH (LXB15_15755).
  Pyridoxine <=> Pyridoxal. Pyridoxine + Oxygen <=> Pyridoxal + Hydrogen peroxide (R01711, EC 1.4.3.5). Catalysed by pyridoxamine 5'-phosphate oxidase: pdxH.
  O-Phospho-L-homoserine <=> L-Threonine. O-Phospho-L-homoserine + H2O <=> L-Threonine + Orthophosphate (R01466, EC 4.2.3.1). Catalysed by threonine synthase: thrC (LXB15_15660).
  L-Threonine <=> Glycine. L-Threonine <=> Glycine + Acetaldehyde (R00751, EC 4.1.2.48). Catalysed by threonine aldolase: LXB15_14350.
  L-Homoserine <=> L-Aspartate 4-semialdehyde. L-Homoserine + NAD+ <=> L-Aspartate 4-semialdehyde + NADH + H+ (R01773, EC 1.1.1.3). Catalysed by homoserine dehydrogenase: LXB15_11520.
  L-Homoserine <=> L-Aspartate 4-semialdehyde. L-Homoserine + NADP+ <=> L-Aspartate 4-semialdehyde + NADPH + H+ (R01775, EC 1.1.1.3). Catalysed by homoserine dehydrogenase: LXB15_11520.
  L-Homoserine <=> O-Succinyl-L-homoserine. Succinyl-CoA + L-Homoserine <=> CoA + O-Succinyl-L-homoserine (R01777, EC 2.3.1.46). Catalysed by homoserine O-acetyltransferase/O-succinyltransferase: LXB15_01765.
  epsilon-Caprolactone <=> 6-Hydroxyhexanoic acid. epsilon-Caprolactone + H2O <=> 6-Hydroxyhexanoic acid (R03751, EC 3.1.1.17). Catalysed by gluconolactonase: LXB15_02585.
  N-Succinyl-LL-2,6-diaminoheptanedioate <=> LL-2,6-Diaminoheptanedioate. N-Succinyl-LL-2,6-diaminoheptanedioate + H2O <=> Succinate + LL-2,6-Diaminoheptanedioate (R02734, EC 3.5.1.18). Catalysed by succinyl-diaminopimelate desuccinylase: dapE (LXB15_17055).
  LL-2,6-Diaminoheptanedioate <=> meso-2,6-Diaminoheptanedioate (R02735, EC 5.1.1.7). Catalysed by diaminopimelate epimerase: dapF (LXB15_20430).
  2-Carboxy-2,5-dihydro-5-oxofuran-2-acetate <=> 3-Carboxy-cis,cis-muconate (R03307, EC 5.5.1.2). Catalysed by 3-carboxy-cis,cis-muconate cycloisomerase: LXB15_03845.
  2-Carboxy-2,5-dihydro-5-oxofuran-2-acetate <=> 2-Oxo-2,3-dihydrofuran-5-acetate. 2-Carboxy-2,5-dihydro-5-oxofuran-2-acetate <=> 2-Oxo-2,3-dihydrofuran-5-acetate + CO2 (R03470, EC 4.1.1.44). Catalysed by 4-carboxymuconolactone decarboxylase: pcaC (LXB15_14705), LXB15_19580, LXB15_19875.
  3-Hydroxy-3-(4-methylpent-3-en-1-yl)glutaryl-CoA <=> 7-Methyl-3-oxo-6-octenoyl-CoA. 3-Hydroxy-3-(4-methylpent-3-en-1-yl)glutaryl-CoA <=> 7-Methyl-3-oxo-6-octenoyl-CoA + Acetate (R08090, EC 4.1.3.4). Catalysed by hydroxymethylglutaryl-CoA lyase: LXB15_13540, LXB15_15400.
  (2E)-5-Methylhexa-2,4-dienoyl-CoA <=> 3-Hydroxy-5-methylhex-4-enoyl-CoA. (2E)-5-Methylhexa-2,4-dienoyl-CoA + H2O <=> 3-Hydroxy-5-methylhex-4-enoyl-CoA (R08093, EC 4.2.1.17). Catalysed by enoyl-CoA hydratase: LXB15_05520; 3-hydroxyacyl-CoA dehydrogenase / enoyl-CoA hydratase / 3-hydroxybutyryl-CoA epimerase: LXB15_15840.
  3-Hydroxy-5-methylhex-4-enoyl-CoA <=> 5-Methyl-3-oxo-4-hexenoyl-CoA. 3-Hydroxy-5-methylhex-4-enoyl-CoA + NAD+ <=> 5-Methyl-3-oxo-4-hexenoyl-CoA + NADH + H+ (R08094, EC 1.1.1.35). Catalysed by 3-hydroxyacyl-CoA dehydrogenase / enoyl-CoA hydratase / 3-hydroxybutyryl-CoA epimerase: LXB15_15840.
  2,3,4,5-Tetrahydrodipicolinate <=> (2S,4S)-4-Hydroxy-2,3,4,5-tetrahydrodipicolinate. 2,3,4,5-Tetrahydrodipicolinate + NAD+ + H2O <=> (2S,4S)-4-Hydroxy-2,3,4,5-tetrahydrodipicolinate + NADH + H+ (R04198, EC 1.17.1.8). Catalysed by 4-hydroxy-tetrahydrodipicolinate reductase: dapB (LXB15_17770).
  2,3,4,5-Tetrahydrodipicolinate <=> (2S,4S)-4-Hydroxy-2,3,4,5-tetrahydrodipicolinate. 2,3,4,5-Tetrahydrodipicolinate + NADP+ + H2O <=> (2S,4S)-4-Hydroxy-2,3,4,5-tetrahydrodipicolinate + NADPH + H+ (R04199, EC 1.17.1.8). Catalysed by 4-hydroxy-tetrahydrodipicolinate reductase: dapB.
  3-Chloro-cis,cis-muconate <=> Protoanemonin. 3-Chloro-cis,cis-muconate <=> Protoanemonin + Hydrochloric acid + CO2 (R05390, EC 5.5.1.1). Catalysed by muconate cycloisomerase: LXB15_20750.
  2,3,4,5-Tetrahydrodipicolinate <=> N-Succinyl-2-L-amino-6-oxoheptanedioate. Succinyl-CoA + 2,3,4,5-Tetrahydrodipicolinate + H2O <=> CoA + N-Succinyl-2-L-amino-6-oxoheptanedioate (R04365, EC 2.3.1.117). Catalysed by 2,3,4,5-tetrahydropyridine-2,6-dicarboxylate N-succinyltransferase: dapD (LXB15_17070).
  N-Succinyl-LL-2,6-diaminoheptanedioate <=> N-Succinyl-2-L-amino-6-oxoheptanedioate. N-Succinyl-LL-2,6-diaminoheptanedioate + 2-Oxoglutarate <=> N-Succinyl-2-L-amino-6-oxoheptanedioate + L-Glutamate (R04475, EC 2.6.1.17). Catalysed by acetylornithine/N-succinyldiaminopimelate aminotransferase: LXB15_14030.
  Chloroacetic acid <=> Glycolate. Chloroacetic acid + H2O <=> Glycolate + Hydrochloric acid (R05287, EC 3.8.1.2). Catalysed by 2-haloacid dehalogenase: LXB15_03945.
  4-Methylmuconolactone <=> 3-Methyl-cis,cis-hexadienedioate (R05300, EC 5.5.1.1). Catalysed by muconate cycloisomerase: LXB15_20750.
  trans-3-Chloro-2-propene-1-ol <=> trans-3-Chloroallyl aldehyde. trans-3-Chloro-2-propene-1-ol + NAD+ <=> trans-3-Chloroallyl aldehyde + NADH + H+ (R05233, EC 1.1.1.1). Catalysed by alcohol dehydrogenase, propanol-preferring: LXB15_02545.
  cis-3-Chloro-2-propene-1-ol <=> cis-3-Chloroallyl aldehyde. cis-3-Chloro-2-propene-1-ol + NAD+ <=> cis-3-Chloroallyl aldehyde + NADH + H+ (R05234, EC 1.1.1.1). Catalysed by alcohol dehydrogenase, propanol-preferring: LXB15_02545.
  D-Mannonate <=> 2-Dehydro-3-deoxy-D-gluconate. D-Mannonate <=> 2-Dehydro-3-deoxy-D-gluconate + H2O (R05606, EC 4.2.1.8). Catalysed by mannonate dehydratase: uxuA (LXB15_02225).
  Limonene-1,2-epoxide <=> Limonene-1,2-diol. Limonene-1,2-epoxide + H2O <=> Limonene-1,2-diol (R05784, EC 3.3.2.8). Catalysed by limonene-1,2-epoxide hydrolase: LXB15_12655.
  1-Hydroxymethylnaphthalene <=> 1-Naphthaldehyde. 1-Hydroxymethylnaphthalene + NAD+ <=> 1-Naphthaldehyde + NADH + H+ (R06917, EC 1.1.1.1). Catalysed by alcohol dehydrogenase, propanol-preferring: LXB15_02545.
  (2-Naphthyl)methanol <=> 2-Naphthaldehyde. (2-Naphthyl)methanol + NAD+ <=> 2-Naphthaldehyde + NADH + H+ (R06927, EC 1.1.1.1). Catalysed by alcohol dehydrogenase, propanol-preferring: LXB15_02545.
  2-Phenylacetamide <=> Phenylacetic acid. 2-Phenylacetamide + H2O <=> Phenylacetic acid + Ammonia (R02540, EC 3.5.1.4). Catalysed by amidase: LXB15_11920.
  Benzamide <=> Benzoate. Benzamide + H2O <=> Benzoate + Ammonia (R05590, EC 3.5.1.4). Catalysed by amidase: LXB15_11920.
  Trinitrotoluene <=> 4-Hydroxylamino-2,6-dinitrotoluene. Trinitrotoluene + 2 NADPH + 2 H+ <=> 4-Hydroxylamino-2,6-dinitrotoluene + 2 NADP+ + H2O (R08014, EC 1.-.-.-). Catalysed by N-ethylmaleimide reductase: LXB15_10815, LXB15_15475.
  Trinitrotoluene <=> 4-Hydroxylamino-2,6-dinitrotoluene. Trinitrotoluene + 2 NADH + 2 H+ <=> 4-Hydroxylamino-2,6-dinitrotoluene + 2 NAD+ + H2O (R08017, EC 1.-.-.-). Catalysed by N-ethylmaleimide reductase: LXB15_10815, LXB15_15475.
  Trinitrotoluene <=> 2-Hydroxylamino-4,6-dinitrotoluene. Trinitrotoluene + 2 NADH + 2 H+ <=> 2-Hydroxylamino-4,6-dinitrotoluene + 2 NAD+ + H2O (R08042, EC 1.-.-.-). Catalysed by N-ethylmaleimide reductase: LXB15_10815, LXB15_15475.
  3-Fluoro-cis,cis-muconate <=> 4-Fluoromuconolactone (R08116, EC 5.5.1.1). Catalysed by muconate cycloisomerase: LXB15_20750.
  (4S)-Limonene-1,2-epoxide <=> (1R,2R,4S)-Limonene-1,2-diol. (4S)-Limonene-1,2-epoxide + H2O <=> (1R,2R,4S)-Limonene-1,2-diol (R09387, EC 3.3.2.8). Catalysed by limonene-1,2-epoxide hydrolase: LXB15_12655.
  1D-chiro-Inositol <=> 1-Keto-D-chiro-inositol. 1D-chiro-Inositol + NAD+ <=> 1-Keto-D-chiro-inositol + NADH + H+ (R09951, EC 1.1.1.369). Catalysed by myo-inositol 2-dehydrogenase / D-chiro-inositol 1-dehydrogenase: iolG.
  Methanesulfonic acid <=> Sulfite. Methanesulfonic acid + Reduced FMN + Oxygen <=> FMN + Sulfite + H2O + Formaldehyde (R10206, EC 1.14.14.34, 1.14.14.5). Catalysed by alkanesulfonate monooxygenase: ssuD (LXB15_11600).

[Other genes on the map]
  kduI (LXB15_02265): 4-deoxy-L-threo-5-hexosulose-uronate ketol-isomerase [K01815; EC 5.3.1.17]

[Modules complete in this genome]
  Ectoine biosynthesis, aspartate => ectoine (M00033)
  Pentose phosphate pathway, oxidative phase, glucose-6P => ribulose-5P (M00006)
  Pentose phosphate pathway, non-oxidative phase, fructose-6P => ribose-5P (M00007)
  Entner-Doudoroff pathway, glucose-6P => glyceraldehyde-3P + pyruvate (M00008)
  Assimilatory nitrate reduction, nitrate => ammonia (M00531)
  Sulfur oxidation, SOX system, thiosulfate => sulfate (M00595)
  CAM (Crassulacean acid metabolism), light (M00169)
